The Consensus Genome-Scale Metabolic Model of Yeast (KingriderHossein/auxoyeast-repro): Alternate carbon metabolism
Organism: an organism or community that the file does not name
17 reactions and 12 genes.

reaction | equation | compartment | EC | gene rule | PMID
D-arabinose 1-dehydrogenase (NAD) | D-arabinose + NAD → D-arabinono-1,4-lactone + H+ + NADH | cytoplasm | 1.1.1.116 | ARA2 | -
D-arabinono-1,4-lactone oxidase | D-arabinono-1,4-lactone + oxygen → dehydro-D-arabinono-1,4-lactone + H+ + hydrogen peroxide | cytoplasm | 1.1.3.37 | ALO1 | -
S-formylglutathione hydralase | H2O + S-formylglutathione → formate + glutathione + H+ | cytoplasm | 3.1.2.12 | YJL068C | -
2-Deoxy-D-glucose 6-phosphate phosphohydrolase | H2O + 2-deoxy-D-glucose 6-phosphate ⇌ phosphate + 2-deoxy-D-glucose | cytoplasm | 3.1.3.68 | DOG2 or DOG1 | -
urea hydro-lyase (cyanamide-forming) | urea ⇌ H2O + Cyanamide | cytoplasm | 4.2.1.69 | DDI2 or DDI3 | -
4-nitrophenyl phosphate phosphohydrolase | H2O + 4-nitrophenyl phosphate ⇌ H+ + phosphate + 4-nitrophenol | cytoplasm | 3.1.3.41 | PHO13 | -
Probable amidase (EC 3.5.1.4) | ammonium + Acrylic acid ⇌ H2O + Acrylamide | cytoplasm | 3.5.1.4 | AMD2 | -
Fatty aldehyde dehydrogenase HFD1 (EC 1.2.1.3) | H2O + NAD + trans-3-Chloroallyl aldehyde ⇌ 2 H+ + NADH + trans-3-Chloroacrylic acid | cytoplasm | 1.2.1.3 | HFD1 | -
Fatty aldehyde dehydrogenase HFD1 (EC 1.2.1.3) | H2O + NAD + cis-3-Chloroallyl aldehyde ⇌ 2 H+ + NADH + cis-3-Chloroacrylic acid | cytoplasm | 1.2.1.3 | HFD1 | -
Chloroacetaldehyde:NAD+ oxidoreductase | H2O + NAD + Chloroacetaldehyde ⇌ 2 H+ + NADH + Chloroacetic acid | cytoplasm | 1.2.1.3 | HFD1 | -
Aldehyde:NAD+ oxidoreductase | H2O + NAD + Perillyl aldehyde ⇌ 2 H+ + NADH + Perillic acid | cytoplasm | 1.2.1.3 | HFD1 | -
beta-glucosidase (methyl-alpha-D-glucoside) | H2O + methyl alpha-D-glucopyranoside ⇌ D-glucose + methanol | cytoplasm | 3.2.1.21 | - | -
arabinose reductase (D-arabinose) | D-arabinose + H+ + NADPH → NADP(+) + D-arabinitol | cytoplasm | - | - | -
D-arabinose 1-dehydrogenase (NADP) | D-arabinose + NADP(+) → D-arabinono-1,4-lactone + H+ + NADPH | cytoplasm | 1.1.1.117 | ARA1 | -
Carboxylic ester hydrolases | acetate + H+ + Hydroquinone → H2O + 4-hydroxyphenyl acetate | cytoplasm | 3.1.1.-, 3.1.1.2 | - | -
3-oxopropanoate carboxy-lyase | H+ + 3-oxopropanoate → acetaldehyde + carbon dioxide | cytoplasm | 4.1.1.-, 4.2.1.155 | - | -
D-ribulokinase | ATP + D-ribulose ⇌ ADP + D-ribulose 5-phosphate + H+ | cytoplasm | 2.7.1.47 | YDR109C | -

Genes: ALO1, ARA2, ARA1, YJL068C, DOG2, DOG1, DDI2, DDI3, PHO13, AMD2, HFD1, YDR109C